SRR9222120.asm1 (Gibbons-Lab/2021_microbiome_course_data): Redox Metabolism
Organism: an organism or community that the file does not name
4 reactions and 4 genes.
The model file names no subsystems; reactions are grouped by the subsystem or pathway that their identifiers have in BiGG, VMH, KEGG or MetaCyc, so a group may be only a fragment of its pathway.

- Formaldehyde + H2O + Nicotinamide adenine dinucleotide -> Formate + 2 H+ + Nicotinamide adenine dinucleotide - reduced in the cytosol. Aldehyde dehydrogenase  formaldehyde  NAD (EC 1.2.1.46), encoded by k141_144_193.
- Ethanolamine + Reduced FMN + O2 -> Acetaldehyde + FMN C17H19N4O9P + Nitrite + 6 H+ in the cytosol. Nitronate Monooxygenase, encoded by k141_3_266.
- Carboxymycobactin T (R=8 carbon, final carbon is carboxyl group) [cytosol] + Iron (Fe3+) [extracellular space] -> Iron(III) chelated carboxymycobactin T (R=8 carbon, final carbon is carboxyl group) [cytosol]. CMCBTFL, encoded by k141_26_115 and k141_32_15.
- Iron(III) chelated carboxymycobactin T (R=8 carbon, final carbon is carboxyl group) -> Carboxymycobactin T (R=8 carbon, final carbon is carboxyl group) + Iron (Fe3+) + H+ in the cytosol. CMCBTFU, encoded by k141_26_115 and k141_32_15.